Cardiolipin Biosynthesis CL(i-13:0/15:0/a-15:0/i-16:0) (SMP0232789)

Organism: Homo sapiens
Category: Metabolite Pathway / Metabolic

Description
Cardiolipin (CL) is an important component of the inner mitochondrial membrane where it constitutes about 20% of the total lipid composition. It is essential for the optimal function of numerous enzymes that are involved in mitochondrial energy metabolism (Wikipedia). Cardiolipin biosynthesis occurs mainly in the mitochondria, but there also exists an alternative synthesis route for CDP-diacylglycerol that takes place in the endoplasmic reticulum. This second route may supplement this pathway. All membrane-localized enzymes are coloured dark green in the image. First, dihydroxyacetone phosphate (or glycerone phosphate) from glycolysis is used by the cytosolic enzyme glycerol-3-phosphate dehydrogenase [NAD(+)] to synthesize sn-glycerol 3-phosphate. Second, the mitochondrial outer membrane enzyme glycerol-3-phosphate acyltransferase esterifies an acyl-group to the sn-1 position of sn-glycerol 3-phosphate to form 1-acyl-sn-glycerol 3-phosphate (lysophosphatidic acid or LPA). Third, the enzyme 1-acyl-sn-glycerol-3-phosphate acyltransferase converts LPA into phosphatidic acid (PA or 1,2-diacyl-sn-glycerol 3-phosphate) by esterifying an acyl-group to the sn-2 position of the glycerol backbone. PA is then transferred to the inner mitochondrial membrane to continue cardiolipin synthesis. Fourth, magnesium-dependent phosphatidate cytidylyltransferase catalyzes the conversion of PA into CDP-diacylglycerol. Fifth, CDP-diacylglycerol--glycerol-3-phosphate 3-phosphatidyltransferase synthesizes phosphatidylglycerophosphate (PGP). Sixth, phosphatidylglycerophosphatase and protein-tyrosine phosphatase dephosphorylates PGP to form phosphatidylglycerol (PG). Last, cardiolipin synthase catalyzes the synthesis of cardiolipin by transferring a phosphatidyl group from a second CDP-diacylglycerol to PG. It requires a divalent metal cation cofactor.

Proteins
Glycerol-3-phosphate dehydrogenase [NAD(+)], cytoplasmic (GPD1, P21695); 1-Acyl-sn-glycerol-3-phosphate acyltransferase epsilon (AGPAT5, Q9NUQ2); Phosphatidate cytidylyltransferase 2 (CDS2, O95674); CDP-diacylglycerol--glycerol-3-phosphate 3-phosphatidyltransferase, mitochondrial (PGS1, Q32NB8); Phosphatidylglycerophosphatase and protein-tyrosine phosphatase 1 (PTPMT1, Q8WUK0); Cardiolipin synthase (CRLS1, Q9UJA2); Glycerol-3-phosphate acyltransferase

Genes in the diagram
GPAM

Metabolites
CDP-DG(a-15:0/i-16:0); Coenzyme A; Cytidine monophosphate; Cytidine triphosphate; Dihydroxyacetone phosphate; Glycerol 3-phosphate; Hydrogen Ion; Isotridecanoyl-CoA; LysoPA(i-13:0/0:0); NAD; NADH; Pentadecanoyl-CoA; PG(16:0/16:0); Phosphate; Pyrophosphate; Water

Reactions among these elements
1. Dihydroxyacetone phosphate + NADH => Glycerol 3-phosphate + NAD; catalyst: Glycerol-3-phosphate dehydrogenase [NAD(+)], cytoplasmic (GPD1)
2. Isotridecanoyl-CoA + Glycerol 3-phosphate => Coenzyme A + LysoPA(i-13:0/0:0); catalyst: Glycerol-3-phosphate acyltransferase (GPAM)

References
PMID 16678169, PMID 21173190, PMID 22409430, PMID 18238778, PMID 24549054, PMID 7772607, PMID 14702039, PMID 17974005